One subsystem of filtered-Reactions.tbl (DriesClose/Validation-PaRMMoSaHN), a genome-scale metabolic model of an organism or community that the file does not name: 15 reactions and 2 genes.

1. Adenosine 5'-monophosphate phosphohydrolase, EC 3.1.3.5
   H2O + AMP → Phosphate + Adenosine  (cytosol)
   Genes: KDHFCO_05215 or KDHFCO_07385

2. Cytidine-5'-monophosphate phosphohydrolase, EC 3.1.3.5
   H2O + CMP → Phosphate + Cytidine  (cytosol)
   Genes: KDHFCO_05215 or KDHFCO_07385

3. Uridine 5'-monophosphate phosphohydrolase, EC 3.1.3.5
   H2O + UMP → Phosphate + Uridine  (cytosol)
   Genes: KDHFCO_05215 or KDHFCO_07385

4. Inosine 5'-monophosphate phosphohydrolase, EC 3.1.3.5
   H2O + IMP → Phosphate + Inosine  (cytosol)
   Genes: KDHFCO_05215 or KDHFCO_07385

5. Guanosine 5'-monophosphate phosphohydrolase, EC 3.1.3.5
   H2O + GMP → Phosphate + Guanosine  (cytosol)
   Genes: KDHFCO_05215 or KDHFCO_07385

6. Thymidylate 5'-phosphohydrolase, EC 3.1.3.5
   H2O + dTMP → Phosphate + Thymidine  (cytosol)
   Genes: KDHFCO_05215 or KDHFCO_07385

7. 2'-Deoxycytidine 5'-monophosphate phosphohydrolase, EC 3.1.3.5
   H2O + dCMP → Phosphate + Deoxycytidine  (cytosol)
   Genes: KDHFCO_05215 or KDHFCO_07385

8. 2'-Deoxyguanosine 5'-monophosphate phosphohydrolase, EC 3.1.3.5
   H2O + dGMP → Phosphate + Deoxyguanosine  (cytosol)
   Genes: KDHFCO_05215 or KDHFCO_07385

9. 2'-Deoxyadenosine 5'-monophosphate phosphohydrolase, EC 3.1.3.5
   H2O + dAMP → Phosphate + Deoxyadenosine  (cytosol)
   Genes: KDHFCO_05215 or KDHFCO_07385

10. 2'-Deoxyuridine 5'-monophosphate phosphohydrolase, EC 3.1.3.5
   H2O + dUMP → Phosphate + Deoxyuridine  (cytosol)
   Genes: KDHFCO_05215 or KDHFCO_07385

11. Nicotinamide ribonucleotide phosphohydrolase, EC 3.1.3.5
   H2O + Nicotinamide ribonucleotide → Phosphate + N-Ribosylnicotinamide  (cytosol)
   Genes: KDHFCO_05215 or KDHFCO_07385

12. Xanthosine 5'-phosphate phosphohydrolase, EC 3.1.3.5
   H2O + XMP → Phosphate + Xanthosine  (cytosol)
   Genes: KDHFCO_05215 or KDHFCO_07385

13. Nicotinate D-ribonucleotide phosphohydrolase, EC 3.1.3.5
   H2O + Nicotinate ribonucleotide → Phosphate + Nicotinate D-ribonucleoside  (cytosol)
   Genes: KDHFCO_05215 or KDHFCO_07385

14. 5'-ribonucleotide phosphohydrolase, EC 3.1.3.5
   H2O + 5'-Ribonucleotide → Phosphate + H+ + Ribonucleoside  (cytosol)
   Genes: KDHFCO_05215 or KDHFCO_07385

15. 5'-nucleotidase (dIMP), EC 3.1.3.5
   H2O + dIMP → Phosphate + Deoxyinosine  (cytosol)
   Genes: KDHFCO_05215 or KDHFCO_07385

Subsystem: guanosine nucleotides degradation I